Metabolic pathways - Leptotrichia rugosa (part 1 of 3)
KEGG pathway lrug01100
Organism: Leptotrichia rugosa (Prokaryotes > Bacteria > Fusobacteriota > Leptotrichia)
Genes are placed on KEGG's reference pathway by orthology. The organism may not use every step.
Only part of this genome's gene assignments is listed here.
Class: Pathway map

Fatty acid biosynthesis, elongation (module M00083, complete in this genome):
1. Acetyl-[acyl-carrier protein] + Malonyl-[acyl-carrier protein] <=> Acetoacetyl-[acp]. Acetyl-[acyl-carrier protein] + Malonyl-[acyl-carrier protein] <=> Acetoacetyl-[acp] + CO2 + Acyl-carrier protein (R04355, EC 2.3.1.179). Catalysed by 3-oxoacyl-[acyl-carrier-protein] synthase II: fabF (AB8B22_03825).
2. Acetoacetyl-[acp] <=> (3R)-3-Hydroxybutanoyl-[acyl-carrier protein]. (3R)-3-Hydroxybutanoyl-[acyl-carrier protein] + NADP+ <=> Acetoacetyl-[acp] + NADPH + H+ (R04533, EC 1.1.1.100). Catalysed by 3-oxoacyl-[acyl-carrier protein] reductase: fabG (AB8B22_01945), fabG (AB8B22_07410).
3. (3R)-3-Hydroxybutanoyl-[acyl-carrier protein] <=> But-2-enoyl-[acyl-carrier protein]. (3R)-3-Hydroxybutanoyl-[acyl-carrier protein] <=> But-2-enoyl-[acyl-carrier protein] + H2O (R04428, EC 4.2.1.59). Catalysed by 3-hydroxyacyl-[acyl-carrier-protein] dehydratase: fabZ (AB8B22_05725).
4. But-2-enoyl-[acyl-carrier protein] <=> Butyryl-[acp]. Butyryl-[acp] + NAD+ <=> But-2-enoyl-[acyl-carrier protein] + NADH + H+ (R04429, EC 1.3.1.9). Catalysed by enoyl-[acyl-carrier protein] reductase / trans-2-enoyl-CoA reductase (NAD+): fabV (AB8B22_05765).
5. Butyryl-[acp] + Malonyl-[acyl-carrier protein] <=> 3-Oxohexanoyl-[acp]. Butyryl-[acp] + Malonyl-[acyl-carrier protein] <=> 3-Oxohexanoyl-[acp] + CO2 + Acyl-carrier protein (R04952, EC 2.3.1.179). Catalysed by 3-oxoacyl-[acyl-carrier-protein] synthase II: fabF.
6. 3-Oxohexanoyl-[acp] <=> (3R)-3-Hydroxyhexanoyl-[acyl-carrier protein]. (3R)-3-Hydroxyhexanoyl-[acyl-carrier protein] + NADP+ <=> 3-Oxohexanoyl-[acp] + NADPH + H+ (R04953, EC 1.1.1.100). Catalysed by 3-oxoacyl-[acyl-carrier protein] reductase: fabG.
7. (3R)-3-Hydroxyhexanoyl-[acyl-carrier protein] <=> trans-Hex-2-enoyl-[acp]. (3R)-3-Hydroxyhexanoyl-[acyl-carrier protein] <=> trans-Hex-2-enoyl-[acp] + H2O (R04954, EC 4.2.1.59). Catalysed by 3-hydroxyacyl-[acyl-carrier-protein] dehydratase: fabZ.
8. trans-Hex-2-enoyl-[acp] <=> Hexanoyl-[acp]. Hexanoyl-[acp] + NAD+ <=> trans-Hex-2-enoyl-[acp] + NADH + H+ (R04955, EC 1.3.1.9). Catalysed by enoyl-[acyl-carrier protein] reductase / trans-2-enoyl-CoA reductase (NAD+): fabV.
9. Hexanoyl-[acp] + Malonyl-[acyl-carrier protein] <=> 3-Oxooctanoyl-[acp]. Hexanoyl-[acp] + Malonyl-[acyl-carrier protein] <=> 3-Oxooctanoyl-[acp] + CO2 + Acyl-carrier protein (R04957, EC 2.3.1.179). Catalysed by 3-oxoacyl-[acyl-carrier-protein] synthase II: fabF.
10. 3-Oxooctanoyl-[acp] <=> (3R)-3-Hydroxyoctanoyl-[acyl-carrier protein]. (3R)-3-Hydroxyoctanoyl-[acyl-carrier protein] + NADP+ <=> 3-Oxooctanoyl-[acp] + NADPH + H+ (R04536, EC 1.1.1.100). Catalysed by 3-oxoacyl-[acyl-carrier protein] reductase: fabG.
11. (3R)-3-Hydroxyoctanoyl-[acyl-carrier protein] <=> trans-Oct-2-enoyl-[acp]. (3R)-3-Hydroxyoctanoyl-[acyl-carrier protein] <=> trans-Oct-2-enoyl-[acp] + H2O (R04537, EC 4.2.1.59). Catalysed by 3-hydroxyacyl-[acyl-carrier-protein] dehydratase: fabZ.
12. trans-Oct-2-enoyl-[acp] <=> Octanoyl-[acp]. Octanoyl-[acp] + NAD+ <=> trans-Oct-2-enoyl-[acp] + NADH + H+ (R04958, EC 1.3.1.9). Catalysed by enoyl-[acyl-carrier protein] reductase / trans-2-enoyl-CoA reductase (NAD+): fabV.
13. Octanoyl-[acp] + Malonyl-[acyl-carrier protein] <=> 3-Oxodecanoyl-[acp]. Octanoyl-[acp] + Malonyl-[acyl-carrier protein] <=> 3-Oxodecanoyl-[acp] + CO2 + Acyl-carrier protein (R04960, EC 2.3.1.179). Catalysed by 3-oxoacyl-[acyl-carrier-protein] synthase II: fabF.
14. 3-Oxodecanoyl-[acp] <=> (3R)-3-Hydroxydecanoyl-[acyl-carrier protein]. (3R)-3-Hydroxydecanoyl-[acyl-carrier protein] + NADP+ <=> 3-Oxodecanoyl-[acp] + NADPH (R04534, EC 1.1.1.100). Catalysed by 3-oxoacyl-[acyl-carrier protein] reductase: fabG.
15. (3R)-3-Hydroxydecanoyl-[acyl-carrier protein] <=> trans-Dec-2-enoyl-[acp]. (3R)-3-Hydroxydecanoyl-[acyl-carrier protein] <=> trans-Dec-2-enoyl-[acp] + H2O (R04535, EC 4.2.1.59). Catalysed by 3-hydroxyacyl-[acyl-carrier-protein] dehydratase: fabZ.
16. trans-Dec-2-enoyl-[acp] <=> Decanoyl-[acp]. Decanoyl-[acp] + NAD+ <=> trans-Dec-2-enoyl-[acp] + NADH + H+ (R04961, EC 1.3.1.9). Catalysed by enoyl-[acyl-carrier protein] reductase / trans-2-enoyl-CoA reductase (NAD+): fabV.
17. Decanoyl-[acp] + Malonyl-[acyl-carrier protein] <=> 3-Oxododecanoyl-[acp]. Decanoyl-[acp] + Malonyl-[acyl-carrier protein] <=> 3-Oxododecanoyl-[acp] + CO2 + Acyl-carrier protein (R04963, EC 2.3.1.179). Catalysed by 3-oxoacyl-[acyl-carrier-protein] synthase II: fabF.
18. 3-Oxododecanoyl-[acp] <=> (3R)-3-Hydroxydodecanoyl-[acyl-carrier protein]. (3R)-3-Hydroxydodecanoyl-[acyl-carrier protein] + NADP+ <=> 3-Oxododecanoyl-[acp] + NADPH + H+ (R04964, EC 1.1.1.100). Catalysed by 3-oxoacyl-[acyl-carrier protein] reductase: fabG.
19. (3R)-3-Hydroxydodecanoyl-[acyl-carrier protein] <=> trans-Dodec-2-enoyl-[acp]. (3R)-3-Hydroxydodecanoyl-[acyl-carrier protein] <=> trans-Dodec-2-enoyl-[acp] + H2O (R04965, EC 4.2.1.59). Catalysed by 3-hydroxyacyl-[acyl-carrier-protein] dehydratase: fabZ.
20. trans-Dodec-2-enoyl-[acp] <=> Dodecanoyl-[acyl-carrier protein]. Dodecanoyl-[acyl-carrier protein] + NAD+ <=> trans-Dodec-2-enoyl-[acp] + NADH + H+ (R04724, EC 1.3.1.9). Catalysed by enoyl-[acyl-carrier protein] reductase / trans-2-enoyl-CoA reductase (NAD+): fabV.
21. Dodecanoyl-[acyl-carrier protein] + Malonyl-[acyl-carrier protein] <=> 3-Oxotetradecanoyl-[acp]. Dodecanoyl-[acyl-carrier protein] + Malonyl-[acyl-carrier protein] <=> 3-Oxotetradecanoyl-[acp] + CO2 + Acyl-carrier protein (R04726, EC 2.3.1.179). Catalysed by 3-oxoacyl-[acyl-carrier-protein] synthase II: fabF.
22. 3-Oxotetradecanoyl-[acp] <=> (3R)-3-Hydroxytetradecanoyl-[acyl-carrier protein]. (3R)-3-Hydroxytetradecanoyl-[acyl-carrier protein] + NADP+ <=> 3-Oxotetradecanoyl-[acp] + NADPH + H+ (R04566, EC 1.1.1.100). Catalysed by 3-oxoacyl-[acyl-carrier protein] reductase: fabG.
23. (3R)-3-Hydroxytetradecanoyl-[acyl-carrier protein] <=> trans-Tetradec-2-enoyl-[acp]. (3R)-3-Hydroxytetradecanoyl-[acyl-carrier protein] <=> trans-Tetradec-2-enoyl-[acp] + H2O (R04568, EC 4.2.1.59). Catalysed by 3-hydroxyacyl-[acyl-carrier-protein] dehydratase: fabZ.
24. trans-Tetradec-2-enoyl-[acp] <=> Tetradecanoyl-[acp]. Tetradecanoyl-[acp] + NAD+ <=> trans-Tetradec-2-enoyl-[acp] + NADH + H+ (R04966, EC 1.3.1.9). Catalysed by enoyl-[acyl-carrier protein] reductase / trans-2-enoyl-CoA reductase (NAD+): fabV.
25. Tetradecanoyl-[acp] + Malonyl-[acyl-carrier protein] <=> 3-Oxohexadecanoyl-[acp]. Tetradecanoyl-[acp] + Malonyl-[acyl-carrier protein] <=> 3-Oxohexadecanoyl-[acp] + CO2 + Acyl-carrier protein (R04968, EC 2.3.1.179). Catalysed by 3-oxoacyl-[acyl-carrier-protein] synthase II: fabF.
26. 3-Oxohexadecanoyl-[acp] <=> (3R)-3-Hydroxypalmitoyl-[acyl-carrier protein]. (3R)-3-Hydroxypalmitoyl-[acyl-carrier protein] + NADP+ <=> 3-Oxohexadecanoyl-[acp] + NADPH + H+ (R04543, EC 1.1.1.100). Catalysed by 3-oxoacyl-[acyl-carrier protein] reductase: fabG.
27. (3R)-3-Hydroxypalmitoyl-[acyl-carrier protein] <=> trans-Hexadec-2-enoyl-[acp]. (3R)-3-Hydroxypalmitoyl-[acyl-carrier protein] <=> trans-Hexadec-2-enoyl-[acp] + H2O (R04544, EC 4.2.1.59). Catalysed by 3-hydroxyacyl-[acyl-carrier-protein] dehydratase: fabZ.
28. trans-Hexadec-2-enoyl-[acp] <=> Hexadecanoyl-[acp]. Hexadecanoyl-[acp] + NAD+ <=> trans-Hexadec-2-enoyl-[acp] + NADH + H+ (R04969, EC 1.3.1.9). Catalysed by enoyl-[acyl-carrier protein] reductase / trans-2-enoyl-CoA reductase (NAD+): fabV.

Histidine biosynthesis, PRPP => histidine (module M00026, complete in this genome):
1. 5-Phospho-alpha-D-ribose 1-diphosphate <=> 1-(5-Phospho-D-ribosyl)-ATP. 1-(5-Phospho-D-ribosyl)-ATP + Diphosphate <=> ATP + 5-Phospho-alpha-D-ribose 1-diphosphate (R01071, EC 2.4.2.17). Catalysed by ATP phosphoribosyltransferase: hisG (AB8B22_05545).
2. 1-(5-Phospho-D-ribosyl)-ATP <=> Phosphoribosyl-AMP. 1-(5-Phospho-D-ribosyl)-ATP + H2O <=> Phosphoribosyl-AMP + Diphosphate (R04035, EC 3.6.1.31). Catalysed by phosphoribosyl-AMP cyclohydrolase / phosphoribosyl-ATP pyrophosphohydrolase: hisIE (AB8B22_05455).
3. Phosphoribosyl-AMP <=> 5-(5-Phospho-D-ribosylaminoformimino)-1-(5-phosphoribosyl)-imidazole-4-carboxamide. Phosphoribosyl-AMP + H2O <=> 5-(5-Phospho-D-ribosylaminoformimino)-1-(5-phosphoribosyl)-imidazole-4-carboxamide (R04037, EC 3.5.4.19). Catalysed by phosphoribosyl-AMP cyclohydrolase / phosphoribosyl-ATP pyrophosphohydrolase: hisIE.
4. 5-(5-Phospho-D-ribosylaminoformimino)-1-(5-phosphoribosyl)-imidazole-4-carboxamide <=> N-(5'-Phospho-D-1'-ribulosylformimino)-5-amino-1-(5''-phospho-D-ribosyl)-4-imidazolecarboxamide (R04640, EC 5.3.1.16). Catalysed by phosphoribosylformimino-5-aminoimidazole carboxamide ribotide isomerase: hisA (AB8B22_05475).
5. N-(5'-Phospho-D-1'-ribulosylformimino)-5-amino-1-(5''-phospho-D-ribosyl)-4-imidazolecarboxamide <=> D-erythro-1-(Imidazol-4-yl)glycerol 3-phosphate. N-(5'-Phospho-D-1'-ribulosylformimino)-5-amino-1-(5''-phospho-D-ribosyl)-4-imidazolecarboxamide + L-Glutamine <=> D-erythro-1-(Imidazol-4-yl)glycerol 3-phosphate + 1-(5'-Phosphoribosyl)-5-amino-4-imidazolecarboxamide + L-Glutamate (R04558, EC 4.3.2.10). Catalysed by imidazole glycerol-phosphate synthase subunit HisF: hisF (AB8B22_05470); imidazole glycerol-phosphate synthase subunit HisH: hisH (AB8B22_05485).
6. D-erythro-1-(Imidazol-4-yl)glycerol 3-phosphate <=> 3-(Imidazol-4-yl)-2-oxopropyl phosphate. Reaction R03457.
7. 3-(Imidazol-4-yl)-2-oxopropyl phosphate <=> L-Histidinol phosphate. L-Histidinol phosphate + 2-Oxoglutarate <=> 3-(Imidazol-4-yl)-2-oxopropyl phosphate + L-Glutamate (R03243, EC 2.6.1.9). Catalysed by histidinol-phosphate aminotransferase: hisC (AB8B22_05530).
8. L-Histidinol phosphate <=> L-Histidinol. Reaction R03013.
9. L-Histidinol <=> L-Histidinal. L-Histidinol + NAD+ <=> L-Histidinal + NADH + H+ (R03012, EC 1.1.1.23). Catalysed by histidinol dehydrogenase: hisD (AB8B22_05540).
10. L-Histidinal <=> L-Histidine. L-Histidinal + H2O + NAD+ <=> L-Histidine + NADH + H+ (R01163, EC 1.1.1.23). Catalysed by histidinol dehydrogenase: hisD.

Glycolysis (Embden-Meyerhof pathway), glucose => pyruvate (module M00001, complete in this genome):
1. alpha-D-Glucose <=> alpha-D-Glucose 6-phosphate. Reaction R01786 or R02189 or R09085.
2. alpha-D-Glucose 6-phosphate <=> D-Fructose 6-phosphate. Reaction R13199.
3. D-Fructose 6-phosphate <=> D-Fructose 1,6-bisphosphate. ATP + D-Fructose 6-phosphate <=> ADP + D-Fructose 1,6-bisphosphate (R00756, EC 2.7.1.11). Catalysed by 6-phosphofructokinase 1: pfkA (AB8B22_05835).
4. D-Fructose 1,6-bisphosphate <=> Glycerone phosphate + D-Glyceraldehyde 3-phosphate. Reaction R01068.
5. Glycerone phosphate <=> D-Glyceraldehyde 3-phosphate. D-Glyceraldehyde 3-phosphate <=> Glycerone phosphate (R01015, EC 5.3.1.1). Catalysed by triosephosphate isomerase (TIM): tpiA (AB8B22_03295).
6. D-Glyceraldehyde 3-phosphate <=> 3-Phospho-D-glyceroyl phosphate. D-Glyceraldehyde 3-phosphate + Orthophosphate + NAD+ <=> 3-Phospho-D-glyceroyl phosphate + NADH + H+ (R01061, EC 1.2.1.12). Catalysed by glyceraldehyde 3-phosphate dehydrogenase (phosphorylating): gap (AB8B22_10530).
7. 3-Phospho-D-glyceroyl phosphate <=> 3-Phospho-D-glycerate. ATP + 3-Phospho-D-glycerate <=> ADP + 3-Phospho-D-glyceroyl phosphate (R01512, EC 2.7.2.3). Catalysed by phosphoglycerate kinase: pgk (AB8B22_09450).
8. 3-Phospho-D-glycerate <=> 2-Phospho-D-glycerate. 2-Phospho-D-glycerate <=> 3-Phospho-D-glycerate (R01518, EC 5.4.2.11, 5.4.2.12). Catalysed by 2,3-bisphosphoglycerate-dependent phosphoglycerate mutase: gpmA (AB8B22_10390); 2,3-bisphosphoglycerate-independent phosphoglycerate mutase: gpmI (AB8B22_03925).
9. 2-Phospho-D-glycerate <=> Phosphoenolpyruvate. 2-Phospho-D-glycerate <=> Phosphoenolpyruvate + H2O (R00658, EC 4.2.1.11). Catalysed by enolase 1/2/3: eno (AB8B22_00945).
10. Phosphoenolpyruvate <=> Pyruvate. ATP + Pyruvate <=> ADP + Phosphoenolpyruvate (R00200, EC 2.7.1.40). Catalysed by pyruvate kinase: pykF (AB8B22_05840).

Cobalamin biosynthesis, cobyrinate a,c-diamide => cobalamin (module M00122, complete in this genome):
1. Cob(II)yrinate a,c diamide <=> Adenosyl cobyrinate a,c diamide. Reaction R12184.
2. Adenosyl cobyrinate a,c diamide <=> Adenosyl cobyrinate hexaamide. Reaction R05225.
3. Adenosyl cobyrinate hexaamide <=> Adenosyl cobinamide. ATP + Adenosyl cobyrinate hexaamide + (R)-1-Aminopropan-2-ol <=> ADP + Orthophosphate + Adenosyl cobinamide (R07302, EC 6.3.1.10). Catalysed by adenosylcobinamide-phosphate synthase: cbiB (AB8B22_03680).
4. Adenosyl cobinamide <=> Adenosyl cobinamide phosphate. Adenosyl cobinamide + ATP <=> Adenosyl cobinamide phosphate + ADP (R05221, EC 2.7.1.156). Catalysed by adenosylcobinamide kinase / adenosylcobinamide-phosphate guanylyltransferase: cobU (AB8B22_01910). Alternatively: Adenosyl cobinamide + GTP <=> Adenosyl cobinamide phosphate + GDP (R06558, EC 2.7.1.156). Catalysed by adenosylcobinamide kinase / adenosylcobinamide-phosphate guanylyltransferase: cobU.
Alternative to steps 3-4: Adenosyl cobyrinate hexaamide <=> Adenosyl cobinamide phosphate. Adenosyl cobyrinate hexaamide + D-1-Aminopropan-2-ol O-phosphate + ATP <=> Adenosyl cobinamide phosphate + ADP + Orthophosphate (R06529, EC 6.3.1.10). Catalysed by adenosylcobinamide-phosphate synthase: cbiB.
5. Adenosyl cobinamide phosphate <=> Adenosine-GDP-cobinamide. Adenosyl cobinamide phosphate + GTP <=> Adenosine-GDP-cobinamide + Diphosphate (R05222, EC 2.7.7.62). Catalysed by adenosylcobinamide kinase / adenosylcobinamide-phosphate guanylyltransferase: cobU.
6. New starting compound: Dimethylbenzimidazole <=> N1-(5-Phospho-alpha-D-ribosyl)-5,6-dimethylbenzimidazole. Nicotinate D-ribonucleotide + Dimethylbenzimidazole <=> Nicotinate + N1-(5-Phospho-alpha-D-ribosyl)-5,6-dimethylbenzimidazole + H+ (R04148, EC 2.4.2.21). Catalysed by nicotinate-nucleotide--dimethylbenzimidazole phosphoribosyltransferase: cobT (AB8B22_00140).
7. N1-(5-Phospho-alpha-D-ribosyl)-5,6-dimethylbenzimidazole <=> alpha-Ribazole. Reaction R04594.
8. Adenosine-GDP-cobinamide + alpha-Ribazole <=> Cobamide coenzyme. Cobamide coenzyme + GMP <=> Adenosine-GDP-cobinamide + alpha-Ribazole (R05223, EC 2.7.8.26). Catalysed by adenosylcobinamide-GDP ribazoletransferase: cobS (AB8B22_01140).

UDP-MurNAc biosynthesis, Fru-6P => UDP-MurNAc (module M00995, complete in this genome):
1. D-Fructose 6-phosphate <=> D-Glucosamine 6-phosphate. L-Glutamine + D-Fructose 6-phosphate <=> L-Glutamate + D-Glucosamine 6-phosphate (R00768, EC 2.6.1.16). Catalysed by glutamine---fructose-6-phosphate transaminase (isomerizing): glmS (AB8B22_09495).
2. D-Glucosamine 6-phosphate <=> alpha-D-Glucosamine 1-phosphate. alpha-D-Glucosamine 1-phosphate <=> D-Glucosamine 6-phosphate (R02060, EC 5.4.2.10). Catalysed by phosphoglucosamine mutase: glmM (AB8B22_02750).
3. alpha-D-Glucosamine 1-phosphate <=> N-Acetyl-alpha-D-glucosamine 1-phosphate. Acetyl-CoA + alpha-D-Glucosamine 1-phosphate <=> CoA + N-Acetyl-alpha-D-glucosamine 1-phosphate (R05332, EC 2.3.1.157). Catalysed by bifunctional UDP-N-acetylglucosamine pyrophosphorylase / glucosamine-1-phosphate N-acetyltransferase: glmU (AB8B22_10055).
4. N-Acetyl-alpha-D-glucosamine 1-phosphate <=> UDP-N-acetyl-alpha-D-glucosamine. UTP + N-Acetyl-alpha-D-glucosamine 1-phosphate <=> Diphosphate + UDP-N-acetyl-alpha-D-glucosamine (R00416, EC 2.7.7.23). Catalysed by bifunctional UDP-N-acetylglucosamine pyrophosphorylase / glucosamine-1-phosphate N-acetyltransferase: glmU.
5. UDP-N-acetyl-alpha-D-glucosamine <=> UDP-N-acetyl-3-(1-carboxyvinyl)-D-glucosamine. Phosphoenolpyruvate + UDP-N-acetyl-alpha-D-glucosamine <=> UDP-N-acetyl-3-(1-carboxyvinyl)-D-glucosamine + Orthophosphate (R00660, EC 2.5.1.7). Catalysed by UDP-N-acetylglucosamine 1-carboxyvinyltransferase: murA (AB8B22_02125).
6. UDP-N-acetyl-3-(1-carboxyvinyl)-D-glucosamine <=> UDP-N-acetylmuramate. UDP-N-acetylmuramate + NAD+ <=> UDP-N-acetyl-3-(1-carboxyvinyl)-D-glucosamine + NADH + H+ (R03191, EC 1.3.1.98). Catalysed by UDP-N-acetylmuramate dehydrogenase: murB (AB8B22_10545). Alternatively: UDP-N-acetylmuramate + NADP+ <=> UDP-N-acetyl-3-(1-carboxyvinyl)-D-glucosamine + NADPH + H+ (R03192, EC 1.3.1.98). Catalysed by UDP-N-acetylmuramate dehydrogenase: murB.

Tryptophan biosynthesis, chorismate => tryptophan (module M00023, complete in this genome):
1. Chorismate <=> Anthranilate. Chorismate + Ammonia <=> Anthranilate + Pyruvate + H2O (R00985, EC 4.1.3.27). Catalysed by anthranilate synthase/phosphoribosyltransferase: trpD (AB8B22_04105). Alternatively: Chorismate + L-Glutamine <=> Anthranilate + Pyruvate + L-Glutamate (R00986, EC 4.1.3.27). Catalysed by anthranilate synthase/phosphoribosyltransferase: trpD.
2. Anthranilate <=> N-(5-Phospho-D-ribosyl)anthranilate. N-(5-Phospho-D-ribosyl)anthranilate + Diphosphate <=> Anthranilate + 5-Phospho-alpha-D-ribose 1-diphosphate (R01073, EC 2.4.2.18). Catalysed by anthranilate synthase/phosphoribosyltransferase: trpD.
3. N-(5-Phospho-D-ribosyl)anthranilate <=> 1-(2-Carboxyphenylamino)-1-deoxy-D-ribulose 5-phosphate. Reaction R03509.
4. 1-(2-Carboxyphenylamino)-1-deoxy-D-ribulose 5-phosphate <=> Indoleglycerol phosphate. Reaction R03508.
5. Indoleglycerol phosphate <=> L-Tryptophan. L-Serine + Indoleglycerol phosphate <=> L-Tryptophan + D-Glyceraldehyde 3-phosphate + H2O (R02722, EC 4.2.1.20). Catalysed by tryptophan synthase alpha chain: trpA (AB8B22_04130).

CMP-KDO biosynthesis, ribulose-5P => CMP-KDO (module M00063, complete in this genome):
1. D-Ribulose 5-phosphate <=> D-Arabinose 5-phosphate. Reaction R01530.
2. D-Arabinose 5-phosphate <=> 3-Deoxy-D-manno-octulosonate 8-phosphate. 3-Deoxy-D-manno-octulosonate 8-phosphate + Orthophosphate <=> Phosphoenolpyruvate + D-Arabinose 5-phosphate + H2O (R03254, EC 2.5.1.55). Catalysed by 2-dehydro-3-deoxyphosphooctonate aldolase (KDO 8-P synthase): kdsA (AB8B22_06905).
3. 3-Deoxy-D-manno-octulosonate 8-phosphate <=> 3-Deoxy-D-manno-octulosonate. 3-Deoxy-D-manno-octulosonate 8-phosphate + H2O <=> 3-Deoxy-D-manno-octulosonate + Orthophosphate (R03350, EC 3.1.3.45). Catalysed by 3-deoxy-D-manno-octulosonate 8-phosphate phosphatase (KDO 8-P phosphatase): AB8B22_00970.
4. 3-Deoxy-D-manno-octulosonate <=> CMP-3-deoxy-D-manno-octulosonate. CTP + 3-Deoxy-D-manno-octulosonate <=> Diphosphate + CMP-3-deoxy-D-manno-octulosonate (R03351, EC 2.7.7.38). Catalysed by 3-deoxy-manno-octulosonate cytidylyltransferase (CMP-KDO synthetase): kdsB (AB8B22_07375).

Cysteine biosynthesis, serine => cysteine (module M00021, complete in this genome):
1. L-Serine <=> O-Acetyl-L-serine. L-Serine + Acetyl-CoA <=> O-Acetyl-L-serine + CoA (R00586, EC 2.3.1.30). Catalysed by serine O-acetyltransferase: epsC (AB8B22_09505).
2. O-Acetyl-L-serine + Hydrogen sulfide <=> L-Cysteine. O-Acetyl-L-serine + Hydrogen sulfide <=> L-Cysteine + Acetate (R00897, EC 2.5.1.47). Catalysed by cysteine synthase: cysK (AB8B22_09510).

Proline biosynthesis, glutamate => proline (module M00015, complete in this genome):
1. L-Glutamate <=> L-Glutamyl 5-phosphate. ATP + L-Glutamate <=> ADP + L-Glutamyl 5-phosphate (R00239, EC 2.7.2.11). Catalysed by glutamate 5-kinase: proB (AB8B22_07345).
2. L-Glutamyl 5-phosphate <=> L-Glutamate 5-semialdehyde. Reaction R03313.
3. L-Glutamate 5-semialdehyde <=> (S)-1-Pyrroline-5-carboxylate. L-Glutamate 5-semialdehyde <=> (S)-1-Pyrroline-5-carboxylate + H2O (R03314). Non-enzymatic.
4. (S)-1-Pyrroline-5-carboxylate <=> L-Proline. L-Proline + NADP+ <=> (S)-1-Pyrroline-5-carboxylate + NADPH + H+ (R01251, EC 1.5.1.2). Catalysed by pyrroline-5-carboxylate reductase: proC (AB8B22_07335).

Valine/isoleucine biosynthesis, pyruvate => valine / 2-oxobutanoate => isoleucine (module M00019, partly present):
1. Pyruvate <=> (S)-2-Acetolactate. (S)-2-Acetolactate + CO2 <=> 2 Pyruvate (R00226, EC 2.2.1.6). Catalysed by acetolactate synthase I/II/III large subunit: ilvB (AB8B22_07160); acetolactate synthase I/III small subunit: ilvN (AB8B22_07155).
2. (S)-2-Acetolactate <=> 3-Hydroxy-3-methyl-2-oxobutanoic acid (R05071, EC 1.1.1.86). Catalysed by ketol-acid reductoisomerase: ilvC (AB8B22_06995).
3. 3-Hydroxy-3-methyl-2-oxobutanoic acid => (R)-2,3-Dihydroxy-3-methylbutanoate. (R)-2,3-Dihydroxy-3-methylbutanoate + NADP+ <=> 3-Hydroxy-3-methyl-2-oxobutanoic acid + NADPH + H+ (R04440, EC 1.1.1.86). Catalysed by ketol-acid reductoisomerase: ilvC.
Alternative to steps 2-3: (S)-2-Acetolactate => (R)-2,3-Dihydroxy-3-methylbutanoate. (R)-2,3-Dihydroxy-3-methylbutanoate + NADP+ <=> (S)-2-Acetolactate + NADPH + H+ (R04439, EC 1.1.1.86). Catalysed by ketol-acid reductoisomerase: ilvC.
4. (R)-2,3-Dihydroxy-3-methylbutanoate <=> 3-Methyl-2-oxobutanoic acid. Reaction R04441.
5. 3-Methyl-2-oxobutanoic acid <=> L-Valine. L-Valine + 2-Oxoglutarate <=> 3-Methyl-2-oxobutanoic acid + L-Glutamate (R01214, EC 2.6.1.42). Catalysed by branched-chain amino acid aminotransferase: AB8B22_00410.
6. New starting compound: 2-Oxobutanoate <=> (S)-2-Aceto-2-hydroxybutanoate. Pyruvate + 2-Oxobutanoate <=> (S)-2-Aceto-2-hydroxybutanoate + CO2 (R08648, EC 2.2.1.6). Catalysed by acetolactate synthase I/II/III large subunit: ilvB; acetolactate synthase I/III small subunit: ilvN.
7. (S)-2-Aceto-2-hydroxybutanoate <=> (R)-3-Hydroxy-3-methyl-2-oxopentanoate (R05069, EC 1.1.1.86). Catalysed by ketol-acid reductoisomerase: ilvC.
8. (R)-3-Hydroxy-3-methyl-2-oxopentanoate => (R)-2,3-Dihydroxy-3-methylpentanoate. (R)-2,3-Dihydroxy-3-methylpentanoate + NADP+ <=> (R)-3-Hydroxy-3-methyl-2-oxopentanoate + NADPH + H+ (R05068, EC 1.1.1.86). Catalysed by ketol-acid reductoisomerase: ilvC.
9. (R)-2,3-Dihydroxy-3-methylpentanoate <=> (S)-3-Methyl-2-oxopentanoic acid. Reaction R05070.
10. (S)-3-Methyl-2-oxopentanoic acid <=> L-Isoleucine. L-Isoleucine + 2-Oxoglutarate <=> (S)-3-Methyl-2-oxopentanoic acid + L-Glutamate (R02199, EC 2.6.1.42). Catalysed by branched-chain amino acid aminotransferase: AB8B22_00410.

De novo purine biosynthesis, PRPP + glutamine => IMP (module M00048, partly present):
1. 5-Phospho-alpha-D-ribose 1-diphosphate + L-Glutamine <=> 5-Phosphoribosylamine. 5-Phosphoribosylamine + Diphosphate + L-Glutamate <=> L-Glutamine + 5-Phospho-alpha-D-ribose 1-diphosphate + H2O (R01072, EC 2.4.2.14). Catalysed by amidophosphoribosyltransferase: purF (AB8B22_06580).
2. 5-Phosphoribosylamine <=> 5'-Phosphoribosylglycinamide. ATP + 5-Phosphoribosylamine + Glycine <=> ADP + Orthophosphate + 5'-Phosphoribosylglycinamide (R04144, EC 6.3.4.13). Catalysed by phosphoribosylamine---glycine ligase: purD (AB8B22_06540).
3. 5'-Phosphoribosylglycinamide <=> 5'-Phosphoribosyl-N-formylglycinamide. 10-Formyltetrahydrofolate + 5'-Phosphoribosylglycinamide <=> Tetrahydrofolate + 5'-Phosphoribosyl-N-formylglycinamide (R04325, EC 2.1.2.2). Catalysed by phosphoribosylglycinamide formyltransferase 1: purN (AB8B22_06565).
4. 5'-Phosphoribosyl-N-formylglycinamide <=> 2-(Formamido)-N1-(5'-phosphoribosyl)acetamidine. Reaction R04463.
5. 2-(Formamido)-N1-(5'-phosphoribosyl)acetamidine <=> Aminoimidazole ribotide. ATP + 2-(Formamido)-N1-(5'-phosphoribosyl)acetamidine <=> ADP + Orthophosphate + Aminoimidazole ribotide (R04208, EC 6.3.3.1). Catalysed by phosphoribosylformylglycinamidine cyclo-ligase: purM (AB8B22_06570).
6. Aminoimidazole ribotide <=> 5-Carboxyamino-1-(5-phospho-D-ribosyl)imidazole. Reaction R07404.
7. 5-Carboxyamino-1-(5-phospho-D-ribosyl)imidazole <=> 1-(5-Phospho-D-ribosyl)-5-amino-4-imidazolecarboxylate (R07405, EC 5.4.99.18). Catalysed by 5-(carboxyamino)imidazole ribonucleotide mutase: purE (AB8B22_06590).
8. 1-(5-Phospho-D-ribosyl)-5-amino-4-imidazolecarboxylate <=> 1-(5'-Phosphoribosyl)-5-amino-4-(N-succinocarboxamide)-imidazole. ATP + 1-(5-Phospho-D-ribosyl)-5-amino-4-imidazolecarboxylate + L-Aspartate <=> ADP + Orthophosphate + 1-(5'-Phosphoribosyl)-5-amino-4-(N-succinocarboxamide)-imidazole (R04591, EC 6.3.2.6). Catalysed by phosphoribosylaminoimidazole-succinocarboxamide synthase: purC (AB8B22_06585).
9. 1-(5'-Phosphoribosyl)-5-amino-4-(N-succinocarboxamide)-imidazole <=> 1-(5'-Phosphoribosyl)-5-amino-4-imidazolecarboxamide. 1-(5'-Phosphoribosyl)-5-amino-4-(N-succinocarboxamide)-imidazole <=> Fumarate + 1-(5'-Phosphoribosyl)-5-amino-4-imidazolecarboxamide (R04559, EC 4.3.2.2). Catalysed by adenylosuccinate lyase: purB (AB8B22_08060).
10. 1-(5'-Phosphoribosyl)-5-amino-4-imidazolecarboxamide <=> 1-(5'-Phosphoribosyl)-5-formamido-4-imidazolecarboxamide. 10-Formyltetrahydrofolate + 1-(5'-Phosphoribosyl)-5-amino-4-imidazolecarboxamide <=> Tetrahydrofolate + 1-(5'-Phosphoribosyl)-5-formamido-4-imidazolecarboxamide (R04560, EC 2.1.2.3). Catalysed by phosphoribosylaminoimidazolecarboxamide formyltransferase / IMP cyclohydrolase: purH (AB8B22_06555).
11. 1-(5'-Phosphoribosyl)-5-formamido-4-imidazolecarboxamide <=> IMP. IMP + H2O <=> 1-(5'-Phosphoribosyl)-5-formamido-4-imidazolecarboxamide (R01127, EC 3.5.4.10). Catalysed by phosphoribosylaminoimidazolecarboxamide formyltransferase / IMP cyclohydrolase: purH.

Lysine biosynthesis, acetyl-DAP pathway, aspartate => lysine (module M00525, partly present):
1. L-Aspartate <=> 4-Phospho-L-aspartate. ATP + L-Aspartate <=> ADP + 4-Phospho-L-aspartate (R00480, EC 2.7.2.4). Catalysed by aspartate kinase: AB8B22_08915.
2. 4-Phospho-L-aspartate <=> L-Aspartate 4-semialdehyde. L-Aspartate 4-semialdehyde + Orthophosphate + NADP+ <=> 4-Phospho-L-aspartate + NADPH + H+ (R02291, EC 1.2.1.11). Catalysed by aspartate-semialdehyde dehydrogenase: AB8B22_08265.
3. L-Aspartate 4-semialdehyde <=> (2S,4S)-4-Hydroxy-2,3,4,5-tetrahydrodipicolinate. L-Aspartate 4-semialdehyde + Pyruvate <=> (2S,4S)-4-Hydroxy-2,3,4,5-tetrahydrodipicolinate + H2O (R10147, EC 4.3.3.7). Catalysed by 4-hydroxy-tetrahydrodipicolinate synthase: dapA (AB8B22_08940).
4. (2S,4S)-4-Hydroxy-2,3,4,5-tetrahydrodipicolinate <=> 2,3,4,5-Tetrahydrodipicolinate. 2,3,4,5-Tetrahydrodipicolinate + NAD+ + H2O <=> (2S,4S)-4-Hydroxy-2,3,4,5-tetrahydrodipicolinate + NADH + H+ (R04198, EC 1.17.1.8). Catalysed by 4-hydroxy-tetrahydrodipicolinate reductase: dapB (AB8B22_07450). Alternatively: 2,3,4,5-Tetrahydrodipicolinate + NADP+ + H2O <=> (2S,4S)-4-Hydroxy-2,3,4,5-tetrahydrodipicolinate + NADPH + H+ (R04199, EC 1.17.1.8). Catalysed by 4-hydroxy-tetrahydrodipicolinate reductase: dapB.
5. 2,3,4,5-Tetrahydrodipicolinate <=> N-Acetyl-L-2-amino-6-oxopimelate. 2,3,4,5-Tetrahydrodipicolinate + Acetyl-CoA + H2O <=> N-Acetyl-L-2-amino-6-oxopimelate + CoA (R04364, EC 2.3.1.89). Catalysed by tetrahydrodipicolinate N-acetyltransferase: dapD (AB8B22_07445).
6. N-Acetyl-L-2-amino-6-oxopimelate <=> N6-Acetyl-LL-2,6-diaminoheptanedioate. N6-Acetyl-LL-2,6-diaminoheptanedioate + 2-Oxoglutarate <=> N-Acetyl-L-2-amino-6-oxopimelate + L-Glutamate (R04467, EC 2.6.1.-). Catalysed by aminotransferase: AB8B22_05960.
7. N6-Acetyl-LL-2,6-diaminoheptanedioate <=> LL-2,6-Diaminoheptanedioate. Reaction R02733.
8. LL-2,6-Diaminoheptanedioate <=> meso-2,6-Diaminoheptanedioate (R02735, EC 5.1.1.7). Catalysed by diaminopimelate epimerase: dapF (AB8B22_08935).
9. meso-2,6-Diaminoheptanedioate <=> L-Lysine. meso-2,6-Diaminoheptanedioate <=> L-Lysine + CO2 (R00451, EC 4.1.1.20). Catalysed by diaminopimelate decarboxylase: lysA (AB8B22_08910).

Cobalamin biosynthesis, anaerobic, uroporphyrinogen III => sirohydrochlorin => cobyrinate a,c-diamide (module M00924, partly present):
1. Uroporphyrinogen III <=> Precorrin 2. 2 S-Adenosyl-L-methionine + Uroporphyrinogen III <=> 2 S-Adenosyl-L-homocysteine + Precorrin 2 (R03194, EC 2.1.1.107). Catalysed by uroporphyrinogen III methyltransferase / synthase: cobA (AB8B22_00525).
2. Precorrin 2 <=> Sirohydrochlorin. Reaction R03947.
3. Sirohydrochlorin <=> Cobalt-sirohydrochlorin. Reaction R05807.
4. Cobalt-sirohydrochlorin <=> Cobalt-factor III. Cobalt-sirohydrochlorin + S-Adenosyl-L-methionine <=> Cobalt-factor III + S-Adenosyl-L-homocysteine (R05808, EC 2.1.1.151). Catalysed by precorrin-2/cobalt-factor-2 C20-methyltransferase: cobI (AB8B22_01815).
5. Cobalt-factor III <=> Cobalt-precorrin 4. S-Adenosyl-L-methionine + Cobalt-factor III + Reduced acceptor <=> S-Adenosyl-L-homocysteine + Cobalt-precorrin 4 + Acceptor (R11580, EC 2.1.1.272). Catalysed by precorrin-3B C17-methyltransferase / cobalt-factor III methyltransferase: cobJ (AB8B22_01905).
6. Cobalt-precorrin 4 <=> Cobalt-precorrin 5A. Cobalt-precorrin 4 + S-Adenosyl-L-methionine <=> Cobalt-precorrin 5A + S-Adenosyl-L-homocysteine (R05810, EC 2.1.1.271). Catalysed by precorrin-4/cobalt-precorrin-4 C11-methyltransferase: cobM (AB8B22_01850).
7. Cobalt-precorrin 5A <=> Cobalt-precorrin 5B. Cobalt-precorrin 5A + H2O <=> Cobalt-precorrin 5B + Acetaldehyde (R07772, EC 3.7.1.12). Catalysed by cobalt-precorrin 5A hydrolase: cbiG (AB8B22_01885).
8. Cobalt-precorrin 5B <=> Cobalt-precorrin 6. Cobalt-precorrin 5B + S-Adenosyl-L-methionine <=> Cobalt-precorrin 6 + S-Adenosyl-L-homocysteine (R07773, EC 2.1.1.195). Catalysed by cobalt-precorrin-5B (C1)-methyltransferase: cbiD (AB8B22_01190).
9. Cobalt-precorrin 6 <=> Cobalt-dihydro-precorrin 6. Reaction R05812.
10. Cobalt-dihydro-precorrin 6 <=> Cobalt-precorrin 7. Reaction R07774.
11. Cobalt-precorrin 7 <=> Cobalt-precorrin 8. Cobalt-precorrin 7 + S-Adenosyl-L-methionine <=> Cobalt-precorrin 8 + S-Adenosyl-L-homocysteine (R07775, EC 2.1.1.289). Catalysed by cobalt-precorrin-7 (C5)-methyltransferase: cbiE (AB8B22_01715).
12. Cobalt-precorrin 8 <=> Cobyrinate. Reaction R05814.
13. Cobyrinate <=> Cob(II)yrinate a,c diamide. Cobyrinate + 2 L-Glutamine + 2 ATP + 2 H2O <=> Cob(II)yrinate a,c diamide + 2 L-Glutamate + 2 ADP + 2 Orthophosphate (R05815, EC 6.3.5.11). Catalysed by cobyrinic acid a,c-diamide synthase: AB8B22_08875.

Methionine biosynthesis, aspartate => homoserine => methionine (module M00017, partly present):
1. L-Aspartate <=> 4-Phospho-L-aspartate. Reaction R00480 (AB8B22_08915), as in step 1 of module M00525.
2. 4-Phospho-L-aspartate <=> L-Aspartate 4-semialdehyde. Reaction R02291 (AB8B22_08265), as in step 2 of module M00525.
